Glycolysis / Gluconeogenesis in an organism or community that the file does not name
Subsystem of SRR9220459.asm1 (Gibbons-Lab/2021_microbiome_course_data), a genome-scale metabolic model of an organism or community that the file does not name. It holds 32 reactions and 49 genes.
The model file names no subsystems; reactions are grouped by the subsystem or pathway that their identifiers have in BiGG, VMH, KEGG or MetaCyc, so a group may be only a fragment of its pathway.

1. 6-phospho-beta-glucosidase (6PHBG), EC 3.2.1.86
   H2O + Salicin 6-phosphate <-> 2-(Hydroxymethyl)phenol + D-Glucose 6-phosphate  (cytosol)
   Genes: k141_46_20

2. Glucose-6-phosphate phosphatase (G6PP), EC 3.1.3.58, 3.1.3.9
   D-Glucose 6-phosphate + H2O -> D-Glucose + Phosphate  (cytosol)
   Genes: k141_158_24 or k141_158_25 or k141_175_23

3. Aldose 1-epimerase (glucose) (GALM1)
   D-Glucose (glc__bD_c) <-> D-Glucose (glc__D_c)  (cytosol)
   Genes: k141_134_13

4. GalMr_2
   Alpha D-glucose <-> D-Glucose  (cytosol)
   Genes: k141_201_75

5. Hexokinase (D-glucose:ATP) (HEX1), EC 2.7.1.1, 2.7.1.2
   ATP + D-Glucose -> ADP + D-Glucose 6-phosphate + H+  (cytosol)
   Genes: k141_175_23 or k141_64_10

6. Glucose-6-phosphate isomerase (PGI), EC 5.3.1.9
   D-Glucose 6-phosphate <-> D-Fructose 6-phosphate  (cytosol)
   Genes: k141_377_16

7. Fructose 6-phosphate aldolase (F6PA), EC 4.1.2
   D-Fructose 6-phosphate <-> Dihydroxyacetone + Glyceraldehyde 3-phosphate  (cytosol)
   Genes: k141_421_4

8. Fructose-bisphosphate aldolase (FBA), EC 4.1.2.13
   D-Fructose 1,6-bisphosphate <-> Dihydroxyacetone phosphate + Glyceraldehyde 3-phosphate  (cytosol)
   Genes: k141_128_29 or k141_16_3

9. Triose-phosphate isomerase (TPI), EC 5.3.1.1
   Dihydroxyacetone phosphate <-> Glyceraldehyde 3-phosphate  (cytosol)
   Genes: k141_100_3 or k141_61_135 or k141_61_136

10. Glyceraldehyde-3-phosphate dehydrogenase (GAPD), EC 1.2.1.12, 1.2.1.59
   Glyceraldehyde 3-phosphate + NAD+ + Phosphate <-> 3-Phospho-D-glyceroyl phosphate + H+ + NADH  (cytosol)
   Genes: k141_61_134

11. Glyceraldehyde-3-phosphate dehydrogenase (NAD(P)+) (phosphorylating) (GAPDi_nadp), EC 1.2.1.13, 1.2.1.59
   3-Phospho-D-glyceroyl phosphate + H+ + NADPH -> Glyceraldehyde 3-phosphate + NADP+ + Phosphate  (cytosol)
   Genes: k141_61_134

12. Phosphoglycerate kinase (PGK), EC 2.7.2.3
   3-Phospho-D-glycerate + ATP <-> 3-Phospho-D-glyceroyl phosphate + ADP  (cytosol)
   Genes: k141_61_135

13. Glucose 6 phosphate isomerase (G6PI3), EC 5.3.1.9
   Beta D glucose 6 phosphate <-> D-Fructose 6-phosphate  (cytosol)
   Genes: k141_377_16

14. Phosphofructokinase (PFK), EC 2.7.1.11
   ATP + D-Fructose 6-phosphate -> ADP + D-Fructose 1,6-bisphosphate + H+  (cytosol)
   Genes: k141_141_22 or k141_201_74 or k141_208_53 or k141_272_11 or k141_330_13 or (k141_141_22 and k141_272_11) or (k141_201_74 and k141_272_11)

15. Fructose-bisphosphatase (FBP), EC 3.1.3.11
   D-Fructose 1,6-bisphosphate + H2O -> D-Fructose 6-phosphate + Phosphate  (cytosol)
   Genes: k141_172_21 or k141_184_6 or k141_346_25

16. Glucose-6-phosphateisomerase,glycosome (PGI1c)
   Alpha-D-glucose 6 phosphate <-> D-Fructose 6-phosphate  (cytosol)
   Genes: k141_377_16

17. Phosphofructokinase (ppi-dependent (PFK_ppi), EC 2.7.1.90
   D-Fructose 1,6-bisphosphate + H+ + Phosphate -> D-Fructose 6-phosphate + Diphosphate  (cytosol)
   Genes: k141_330_13

18. Alcohol dehydrogenase (ethanol, NADP) (ALCD2y), EC 1.1.1.1, 1.1.1.184, 1.1.1.2, 1.1.1.21, 1.1.1.71
   Ethanol + NADP+ <-> Acetaldehyde + H+ + NADPH  (cytosol)
   Genes: k141_223_6 or k141_422_66

19. Enolase (ENO), EC 4.2.1.11
   D-Glycerate 2-phosphate <-> H2O + Phosphoenolpyruvate  (cytosol)
   Genes: k141_345_3 or k141_63_10 or k141_65_2

20. Pyruvate kinase (PYK), EC 2.7.1.40
   ADP + H+ + Phosphoenolpyruvate -> ATP + Pyruvate  (cytosol)
   Genes: k141_169_6 or k141_61_32

21. L-lactate dehydrogenase (LDH_L), EC 1.1.1.27
   L-Lactate + NAD+ <-> H+ + NADH + Pyruvate  (cytosol)
   Genes: k141_424_10

22. Pyruvate dehydrogenase (PDH), EC 1.2.1.51, 1.2.4.1, 1.8.1.4, 2.3.1.12
   CoA + NAD+ + Pyruvate -> Acetyl-CoA + CO2 + NADH  (cytosol)
   Genes: k141_212_16 or k141_212_22 or k141_51_48

23. Pyruvate-ferredoxin oxidoreductase (POR_syn), EC 1.2.7.1, 1.2.7.11
   CoA + 2 Oxidized ferredoxin + Pyruvate -> Acetyl-CoA + CO2 + 2 Reduced ferredoxin + H+  (cytosol)
   Genes: k141_381_19

24. Phosphoenolpyruvate synthase (PPS), EC 2.7.9.2
   ATP + H2O + Pyruvate -> AMP + 2 H+ + Phosphoenolpyruvate + Phosphate  (cytosol)
   Genes: k141_175_35 or k141_201_73 or k141_306_17

25. Glucose-1-phosphatase (G1PP), EC 3.1.3.10
   D-Glucose 1-phosphate + H2O -> D-Glucose + Phosphate  (cytosol)
   Genes: k141_158_25 or k141_346_25

26. Glucose-1-phosphate adenylyltransferase (GLGC), EC 2.7.7.27
   ATP + D-Glucose 1-phosphate + H+ -> ADPglucose + Diphosphate  (cytosol)
   Genes: k141_100_35 or k141_208_45 or k141_208_46 or (k141_100_34 and k141_208_45)

27. Glucokinase/hexokinase (glc-A) (GLUKA_1)
   ATP + Alpha D-glucose -> ADP + Alpha-D-glucose 6 phosphate + H+  (cytosol)
   Genes: k141_64_10

28. Phosphoglucomutase (PGCM), EC 5.4.2.2, 5.4.2.5
   D-Glucose 1-phosphate <-> Alpha-D-glucose 6 phosphate  (cytosol)
   Genes: k141_20_7

29. Phosphoenolpyruvate carboxykinase (GTP) (PEPCK_re), EC 4.1.1.32
   GTP + Oxaloacetate -> CO2 + GDP + Phosphoenolpyruvate  (cytosol)
   Genes: k141_61_172

30. Phosphoglycerate mutase (PGM), EC 5.4.2.1, 5.4.2.11, 5.4.2.12
   D-Glycerate 2-phosphate <-> 3-Phospho-D-glycerate  (cytosol)
   Genes: k141_381_11 or k141_422_81 or k141_61_143

31. 1,4-alpha-glucan branching enzyme (glycogen -> bglycogen) (GLBRAN2), EC 2.4.1.18
   Glycogen C6H10O5 -> Branching glycogen  (cytosol)
   Genes: k141_346_18

32. Glycogen debranching enzyme (bglycogen -> glycogen) (GLDBRAN2), EC 2.4.1.18
   Branching glycogen -> Glycogen C6H10O5  (cytosol)
   Genes: k141_356_17